MJR8396C (wtscott31/megasphaera-mjr8396c-gem): spermidine biosynthesis I
Organism: an organism or community that the file does not name
4 reactions and 2 genes.

1. S-adenosyl-L-methionine carboxy-lyase [(5-deoxy-5-adenosyl)(3-aminopropyl)methylsulfonium-forming], EC 4.1.1.50
   H+ + S-Adenosyl-L-methionine → CO2 + S-Adenosylmethioninamine  (cytosol)
   Genes: KQ958206_1_128

2. S-Adenosylmethioninamine:putrescine 3-aminopropyltransferase, EC 2.5.1.16
   S-Adenosylmethioninamine + Putrescine ⇌ H+ + 5-Methylthioadenosine + Spermidine  (cytosol)
   Genes: KQ958151_1_12

3. S-adenosylmethioninamine:spermidine 3-aminopropyltransferase, EC 2.5.1.16
   S-Adenosylmethioninamine + Spermidine ⇌ H+ + 5-Methylthioadenosine + Spermine  (cytosol)

4. S-adenosylmethioninamine:cadaverine 3-aminopropyltransferase, EC 2.5.1.16
   S-Adenosylmethioninamine + Cadaverine ⇌ H+ + 5-Methylthioadenosine + Aminopropylcadaverine  (cytosol)
   Genes: KQ958151_1_12

Genes: KQ958206_1_128, KQ958151_1_12